Path2Models BMID000000140605: Carbon fixation in photosynthetic organisms
Organism: Legionella pneumophila (strain Paris)
19 reactions and 15 genes.
The model assigns no subsystems; reactions are grouped by the KEGG pathway of their KEGG reaction, so a group may be only a fragment of its pathway. Arrows are two-way because the pipeline did not curate directions.

1. D-fructose-1,6-bisphosphate D-glyceraldehyde-3-phosphate-lyase (glycerone-phosphate-forming), EC 4.1.2.13
   D-fructofuranose 1,6-bisphosphate(4-) <=> D-glyceraldehyde 3-phosphate + glycerone phosphate  (intracellular)
   Genes: lpp0535

2. D-glyceraldehyde-3-phosphate:NAD+ oxidoreductase (phosphorylating), EC 1.2.1.12, 1.2.1.13, 1.2.1.59
   H(+) + NADH(2-) + 3-phosphonato-D-glyceroyl phosphate(4-) <=> D-glyceraldehyde 3-phosphate + NAD(+) + phosphate  (intracellular)
   Genes: lpp0153

3. D-glyceraldehyde-3-phosphate aldose-ketose-isomerase, EC 5.3.1.1
   glycerone phosphate <=> D-glyceraldehyde 3-phosphate  (intracellular)
   Genes: lpp2838

4. Sedoheptulose-7-phosphate:D-glyceraldehyde-3-phosphate glycolaldehyde transferase, EC 2.2.1.1
   sedoheptulose 7-phosphate(2-) + D-glyceraldehyde 3-phosphate <=> D-xylulose 5-phosphate(2-) + D-ribose 5-phosphate  (intracellular)
   Genes: lpp0154

5. D-ribose-5-phosphate aldose-ketose-isomerase, EC 5.3.1.20, 5.3.1.6
   D-ribulose 5-phosphate(2-) <=> D-ribose 5-phosphate  (intracellular)
   Genes: lpp0108

6. D-Ribulose-5-phosphate 3-epimerase, EC 5.1.3.1
   D-xylulose 5-phosphate(2-) <=> D-ribulose 5-phosphate(2-)  (intracellular)
   Genes: lpp0721

7. D-Fructose 6-phosphate:D-glyceraldehyde-3-phosphate glycolaldehyde transferase, EC 2.2.1.1
   D-xylulose 5-phosphate(2-) + D-erythrose 4-phosphate(2-) <=> D-glyceraldehyde 3-phosphate + beta-D-fructofuranose 6-phosphate(2-)  (intracellular)
   Genes: lpp0154

8. D-glyceraldehyde-3-phosphate:NADP+ oxidoreductase (phosphorylating), EC 1.2.1.13, 1.2.1.59
   H(+) + 3-phosphonato-D-glyceroyl phosphate(4-) + NADPH <=> NADP(+) + D-glyceraldehyde 3-phosphate + phosphate  (intracellular)
   Genes: lpp0153

9. (S)-Malate:NADP+ oxidoreductase(oxaloacetate-decarboxylating), EC 1.1.1.38, 1.1.1.39, 1.1.1.40, 4.1.1.3
   CO(2) + pyruvate + NADPH <=> NADP(+) + (S)-malate  (intracellular)
   Genes: lpp0705

10. (S)-malate:NAD+ oxidoreductase, EC 1.1.1.299, 1.1.1.37, 1.1.1.38
   H(+) + NADH(2-) + oxaloacetate <=> NAD(+) + (S)-malate  (intracellular)
   Genes: lpp2301

11. (S)-malate:NAD+ oxidoreductase (decarboxylating), EC 1.1.1.38, 1.1.1.39, 1.1.1.40, 4.1.1.3
   NAD(+) + (S)-malate <=> NADH(2-) + CO(2) + pyruvate  (intracellular)
   Genes: lpp1243 or lpp3043 or lpp0705

12. phosphate:oxaloacetate carboxy-lyase (adding phosphate;phosphoenolpyruvate-forming), EC 4.1.1.31
   H(+) + oxaloacetate + phosphate <=> CO(2) + H2O + phosphoenolpyruvate  (intracellular)
   Genes: lpp1572

13. ATP:oxaloacetate carboxy-lyase (transphosphorylating;phosphoenolpyruvate-forming), EC 4.1.1.49
   CO(2) + ADP + phosphoenolpyruvate <=> ATP + oxaloacetate  (intracellular)
   Genes: lpp1572

14. L-Aspartate:2-oxoglutarate aminotransferase, EC 2.6.1.1
   oxaloacetate + L-glutamate <=> 2-oxoglutarate + L-aspartate(1-)  (intracellular)
   Genes: lpp0085

15. L-Alanine:2-oxoglutarate aminotransferase, EC 2.6.1.2
   pyruvate + L-glutamate <=> 2-oxoglutarate + L-alanine zwitterion  (intracellular)
   Genes: lpp0986 or lpp0085

16. (S)-malate:NADP+ oxidoreductase, EC 1.1.1.299, 1.1.1.82
   H(+) + oxaloacetate + NADPH <=> NADP(+) + (S)-malate  (intracellular)
   Genes: lpp2301

17. D-Fructose-1,6-bisphosphate 1-phosphohydrolase, EC 3.1.3.11
   H2O + D-fructofuranose 1,6-bisphosphate(4-) <=> beta-D-fructofuranose 6-phosphate(2-) + phosphate  (intracellular)
   Genes: lpp1888

18. Sedoheptulose 1,7-bisphosphate D-glyceraldehyde-3-phosphate-lyase, EC 4.1.2.-, 4.1.2.13
   D-erythrose 4-phosphate(2-) + glycerone phosphate <=> sedoheptulose 1,7-bisphosphate(4-)  (intracellular)
   Genes: lpp0535

19. ATP:3-phospho-D-glycerate 1-phosphotransferase, EC 2.7.2.3
   3-phosphonato-D-glyceroyl phosphate(4-) + ADP <=> 3-phospho-D-glycerate + ATP  (intracellular)
   Genes: lpp0152